# Cardiolipin Biosynthesis CL(18:1(11Z)/18:1(9Z)/18:1(11Z)/22:6(4Z,7Z,10Z,13Z,16Z,19Z)) (SMP0094081, PW095102)

Organism: Rattus norvegicus
Category: Metabolic

## Description
Cardiolipin (CL) is an important component of the inner mitochondrial membrane where it constitutes about 20% of the total lipid composition. It is essential for the optimal function of numerous enzymes that are involved in mitochondrial energy metabolism (Wikipedia). Cardiolipin biosynthesis occurs mainly in the mitochondria, but there also exists an alternative synthesis route for CDP-diacylglycerol that takes place in the endoplasmic reticulum. This second route may supplement this pathway. All membrane-localized enzymes are coloured dark green in the image. First, dihydroxyacetone phosphate (or glycerone phosphate) from glycolysis is used by the cytosolic enzyme glycerol-3-phosphate dehydrogenase [NAD(+)] to synthesize sn-glycerol 3-phosphate. Second, the mitochondrial outer membrane enzyme glycerol-3-phosphate acyltransferase esterifies an acyl-group to the sn-1 position of sn-glycerol 3-phosphate to form 1-acyl-sn-glycerol 3-phosphate (lysophosphatidic acid or LPA). Third, the enzyme 1-acyl-sn-glycerol-3-phosphate acyltransferase converts LPA into phosphatidic acid (PA or 1,2-diacyl-sn-glycerol 3-phosphate) by esterifying an acyl-group to the sn-2 position of the glycerol backbone. PA is then transferred to the inner mitochondrial membrane to continue cardiolipin synthesis. Fourth, magnesium-dependent phosphatidate cytidylyltransferase catalyzes the conversion of PA into CDP-diacylglycerol. Fifth, CDP-diacylglycerol--glycerol-3-phosphate 3-phosphatidyltransferase synthesizes phosphatidylglycerophosphate (PGP). Sixth, phosphatidylglycerophosphatase and protein-tyrosine phosphatase dephosphorylates PGP to form phosphatidylglycerol (PG). Last, cardiolipin synthase catalyzes the synthesis of cardiolipin by transferring a phosphatidyl group from a second CDP-diacylglycerol to PG. It requires a divalent metal cation cofactor.

## Proteins
Phosphatidate cytidylyltransferase (Cds2, G3V8W2); Phosphatidylglycerophosphatase and protein-tyrosine phosphatase 1 (Ptpmt1, G3V7B6); CDP-diacylglycerol--glycerol-3-phosphate 3-phosphatidyltransferase (Pgs1, D4A5W8); Cardiolipin synthase (CMP-forming) (Crls1, Q5U2V5); Glycerol-3-phosphate dehydrogenase [NAD(+)] (Gpd1l, D3ZAP9); Glycerol-3-phosphate acyltransferase 2, mitochondrial (Gpat2, D3ZI76); 1-acylglycerol-3-phosphate O-acyltransferase 1

## Metabolites
CDP-DG(18:1(11Z)/18:1(9Z)); CDP-DG(18:1(11Z)/22:6(4Z,7Z,10Z,13Z,16Z,19Z)); CL(18:1(11Z)/18:1(9Z)/18:1(11Z)/22:6(4Z,7Z,10Z,13Z,16Z,19Z)); Coenzyme A; Cytidine monophosphate; Cytidine triphosphate; Dihydroxyacetone phosphate; Glycerol 3-phosphate; Hydrogen Ion; LPA(18:1(11Z)/0:0); NAD; NADH; Oleoyl-CoA; PA(18:1(11Z)/18:1(9Z)); PG(18:1(11Z)/18:1(9Z)); PGP(18:1(11Z)/18:1(9Z)); Phosphate; Pyrophosphate; Water; cis-Vaccenoyl-CoA

## Steps
1. NADH + Dihydroxyacetone phosphate + Hydrogen Ion => NAD + Glycerol 3-phosphate; enzyme: Glycerol-3-phosphate dehydrogenase [NAD(+)], cytoplasmic (Gpd1l)
2. Glycerol 3-phosphate + cis-Vaccenoyl-CoA => Coenzyme A + LPA(18:1(11Z)/0:0); enzyme: Glycerol-3-phosphate acyltransferase 2, mitochondrial (Gpat2)
3. Oleoyl-CoA + LPA(18:1(11Z)/0:0) => Coenzyme A + PA(18:1(11Z)/18:1(9Z)); enzyme: 1-acylglycerol-3-phosphate O-acyltransferase 1
4. Transport: PA(18:1(11Z)/18:1(9Z)) [Mitochondrial Outer Membrane] => PA(18:1(11Z)/18:1(9Z)) [Mitochondrial Inner Membrane]
5. Cytidine triphosphate + PA(18:1(11Z)/18:1(9Z)) => CDP-DG(18:1(11Z)/18:1(9Z)) + Pyrophosphate; enzyme: Phosphatidate cytidylyltransferase (Cds2); EC 2.7.7.41
6. CDP-DG(18:1(11Z)/18:1(9Z)) + Glycerol 3-phosphate => Cytidine monophosphate + PGP(18:1(11Z)/18:1(9Z)); enzyme: CDP-diacylglycerol--glycerol-3-phosphate 3-phosphatidyltransferase (Pgs1); EC 2.7.8.5
7. PGP(18:1(11Z)/18:1(9Z)) + Water => PG(18:1(11Z)/18:1(9Z)) + Phosphate; enzyme: Phosphatidylglycerophosphatase and protein-tyrosine phosphatase 1 (Ptpmt1)
8. CDP-DG(18:1(11Z)/22:6(4Z,7Z,10Z,13Z,16Z,19Z)) + PG(18:1(11Z)/18:1(9Z)) => Cytidine monophosphate + CL(18:1(11Z)/18:1(9Z)/18:1(11Z)/22:6(4Z,7Z,10Z,13Z,16Z,19Z)); enzyme: Cardiolipin synthase (CMP-forming) (Crls1)

## Linked pathways
Glycolysis via Dihydroxyacetone phosphate